# Cardiolipin Biosynthesis CL(i-14:0/i-14:0/a-17:0/a-25:0) (SMP0062351, PW063303)

Organism: Homo sapiens
Category: Disease

## Summary
Cardiolipin (CL) is an important component of the inner mitochondrial membrane where it constitutes about 20% of the total lipid composition. It is essential for the optimal function of numerous enzymes that are involved in mitochondrial energy metabolism. (Wikipedia) Cardiolipin biosynthesis occurs mainly in the mitochondria, but there also exists an alternative synthesis route for CDP-diacylglycerol that takes place in the endoplasmic reticulum. This second route may supplement this pathway. All membrane-localized enzymes are coloured dark green in the image. First, dihydroxyacetone phosphate (or glycerone phosphate) from glycolysis is used by the cytosolic enzyme glycerol-3-phosphate dehydrogenase [NAD(+)] to synthesize sn-glycerol 3-phosphate. Second, the mitochondrial outer membrane enzyme glycerol-3-phosphate acyltransferase esterifies an acyl-group to the sn-1 position of sn-glycerol 3-phosphate to form 1-acyl-sn-glycerol 3-phosphate (lysophosphatidic acid or LPA). Third, the enzyme 1-acyl-sn-glycerol-3-phosphate acyltransferase converts LPA into phosphatidic acid (PA or 1,2-diacyl-sn-glycerol 3-phosphate) by esterifying an acyl-group to the sn-2 position of the glycerol backbone. PA is then transferred to the inner mitochondrial membrane to continue cardiolipin synthesis. Fourth, magnesium-dependent phosphatidate cytidylyltransferase catalyzes the conversion of PA into CDP-diacylglycerol. Fifth, CDP-diacylglycerol--glycerol-3-phosphate 3-phosphatidyltransferase synthesizes phosphatidylglycerophosphate (PGP). Sixth, phosphatidylglycerophosphatase and protein-tyrosine phosphatase dephosphorylates PGP to form phosphatidylglycerol (PG). Last, cardiolipin synthase catalyzes the synthesis of cardiolipin by transferring a phosphatidyl group from a second CDP-diacylglycerol to PG. It requires a divalent metal cation cofactor. Newly synthesized cardiolipins undergo remodeling, a process carried out by the enzyme tafazzin. A mutated tafazzin gene disrupts this post-synthetic remodeling and causes Barth syndrome (BTHS), an X-linked human disease (PMID: 16973164). BTHS patients seem to lack acyl specificity and consequently, many potential cardiolipin species can exist (PMID: 16226238).

## Proteins
Phosphatidate cytidylyltransferase 2 (CDS2, O95674); Cardiolipin synthase (CRLS1, Q9UJA2); CDP-diacylglycerol--glycerol-3-phosphate 3-phosphatidyltransferase, mitochondrial (PGS1, Q32NB8); Glycerol-3-phosphate acyltransferase 1, mitochondrial (GPAM, Q9HCL2); Glycerol-3-phosphate dehydrogenase [NAD(+)], cytoplasmic (GPD1, P21695); Phosphatidylglycerophosphatase and protein-tyrosine phosphatase 1 (PTPMT1, Q8WUK0); 1-acyl-sn-glycerol-3-phosphate acyltransferase epsilon (AGPAT5, Q9NUQ2)

## Metabolites
CDP-DG(a-17:0/a-25:0); CDP-DG(i-14:0/i-14:0); CL(i-14:0/i-14:0/a-17:0/a-25:0); Coenzyme A; Cytidine monophosphate; Cytidine triphosphate; Dihydroxyacetone phosphate; Glycerol 3-phosphate; Hydrogen Ion; Isotetradecanoyl-CoA; LPA(i-14:0/0:0); NAD; NADH; PA(i-14:0/i-14:0); PG(i-14:0/i-14:0); PGP(i-14:0/i-14:0); Phosphate; Pyrophosphate; Water

## Reactions
1. NADH + Dihydroxyacetone phosphate + Hydrogen Ion => NAD + Glycerol 3-phosphate; catalysed by Glycerol-3-phosphate dehydrogenase [NAD(+)], cytoplasmic (GPD1)
2. Isotetradecanoyl-CoA + Glycerol 3-phosphate => Coenzyme A + LPA(i-14:0/0:0); catalysed by Glycerol-3-phosphate acyltransferase 1, mitochondrial (GPAM)
3. LPA(i-14:0/0:0) + Isotetradecanoyl-CoA => Coenzyme A + PA(i-14:0/i-14:0); catalysed by 1-acyl-sn-glycerol-3-phosphate acyltransferase epsilon (AGPAT5)
4. PA(i-14:0/i-14:0) + Cytidine triphosphate => CDP-DG(i-14:0/i-14:0) + Pyrophosphate; catalysed by Phosphatidate cytidylyltransferase 2 (CDS2); EC 2.7.7.41
5. CDP-DG(i-14:0/i-14:0) + Glycerol 3-phosphate => Cytidine monophosphate + PGP(i-14:0/i-14:0); catalysed by CDP-diacylglycerol--glycerol-3-phosphate 3-phosphatidyltransferase, mitochondrial (PGS1); EC 2.7.8.5
6. PGP(i-14:0/i-14:0) + Water => PG(i-14:0/i-14:0) + Phosphate; catalysed by Phosphatidylglycerophosphatase and protein-tyrosine phosphatase 1 (PTPMT1)
7. PG(i-14:0/i-14:0) + CDP-DG(a-17:0/a-25:0) => Cytidine monophosphate + CL(i-14:0/i-14:0/a-17:0/a-25:0); catalysed by Cardiolipin synthase (CRLS1)

## Linked pathways
Glycolysis via Dihydroxyacetone phosphate

## References
PMID 16678169, PMID 21173190, PMID 22409430, PMID 18238778, PMID 16460752, PMID 24549054, PMID 7772607, PMID 14702039, PMID 17974005